Selenocompound metabolism - Halomonas sp. A40-4
KEGG pathway hspe00450
Organism: Halomonas sp. A40-4 (Prokaryotes > Bacteria > other Gammaproteobacteria > Halomonas)
Derived from the reference map by orthology, which does not show that the pathway is active here.
Only part of this genome's gene assignments is listed here.
Class: Metabolism > Metabolism of other amino acids

Reactions:
Hydrogen selenide => Selenophosphoric acid. ATP + Hydrogen selenide + H2O <=> AMP + Selenophosphoric acid + Orthophosphate (R03595, EC 2.7.9.3). Catalysed by selenide, water dikinase: selD (IT895_01865).
Selenate => Adenylyl selenate. ATP + Selenate <=> Diphosphate + Adenylyl selenate (R04929, EC 2.7.7.4). Catalysed by sulfate adenylyltransferase subunit 1: cysN (IT895_11485); sulfate adenylyltransferase subunit 2: cysD (IT895_11490).
Selenohomocysteine => L-Selenomethionine. Selenohomocysteine + 5-Methyltetrahydropteroyltri-L-glutamate <=> L-Selenomethionine + Tetrahydropteroyltri-L-glutamate (R09365, EC 2.1.1.13, 2.1.1.14). Catalysed by 5-methyltetrahydrofolate--homocysteine methyltransferase: metH (IT895_09085); 5-methyltetrahydropteroyltriglutamate--homocysteine methyltransferase: metE (IT895_15490).
L-Selenomethionine => Selenomethionyl-tRNA(Met). ATP + L-Selenomethionine + tRNA(Met) <=> AMP + Diphosphate + Selenomethionyl-tRNA(Met) (R04773, EC 6.1.1.10). Catalysed by methionyl-tRNA synthetase: metG (IT895_09685).
Selenite => Hydrogen selenide. Hydrogen selenide + 3 NADP+ + 3 H2O <=> Selenite + 3 NADPH + 5 H+ (R03596, EC 1.8.1.9). Catalysed by thioredoxin reductase (NADPH): trxB (IT895_15795).
Methylselenic acid => Methaneselenol. 2 NADPH + 2 H+ + Methylselenic acid <=> 2 NADP+ + 2 H2O + Methaneselenol (R09372, EC 1.8.1.9). Catalysed by thioredoxin reductase (NADPH): trxB.
